Lactobacillus apis strain Hma11 (Tjmoutinho/Lactobacillus): Geraniol degradation
Organism: Lactobacillus apis
3 reactions and 1 gene.
The model file names no subsystems; reactions are grouped by the subsystem or pathway that their identifiers have in BiGG, VMH, KEGG or MetaCyc, so a group may be only a fragment of its pathway.

1. rxn07875, EC 1.2.1.-, 1.2.1.86
   H2O + NAD + Geranial <-> NADH + 2 H+ + Geranic acid  (cytosol)
   Genes: 303541_._3_._peg_._1535

2. rxn07876, EC 1.2.1.-
   H2O + NAD + (R)-(+)-Citronellal <-> NADH + 2 H+ + Citronellate  (cytosol)
   Genes: 303541_._3_._peg_._1535

3. rxn07885, EC 1.2.1.-
   H2O + NAD + (S)-(-)-Citronellal <-> NADH + 2 H+ + Citronellate  (cytosol)
   Genes: 303541_._3_._peg_._1535